Glycine, serine and threonine metabolism in Gemmiger sp. An120
Subsystem of 1965549.0 (lanl/friendlyNets), a genome-scale metabolic model of Gemmiger sp. An120. It holds 15 reactions and 14 genes.
The model file names no subsystems; reactions are grouped by the subsystem or pathway that their identifiers have in BiGG, VMH, KEGG or MetaCyc, so a group may be only a fragment of its pathway.

1. ATP:L-aspartate 4-phosphotransferase (rxn00337_c0), EC 2.7.2.4
   ATP + L-Aspartate ⇌ 4-Phospho-L-aspartate + ADP  (cytosol)
   Genes: WP_087169791.1

2. L-Aspartate-4-semialdehyde:NADP+ oxidoreductase (phosphorylating) (rxn01643_c0), EC 1.2.1.11
   NADPH + H+ + 4-Phospho-L-aspartate → NADP + Phosphate + L-Aspartate4-semialdehyde  (cytosol)
   Genes: WP_087170279.1

3. L-Homoserine:NAD+ oxidoreductase (rxn01301_c0), EC 1.1.1.3
   L-Homoserine + NAD ⇌ NADH + H+ + L-Aspartate4-semialdehyde  (cytosol)
   Genes: WP_087169789.1

4. L-Homoserine:NADP+ oxidoreductase (rxn01302_c0), EC 1.1.1.3
   NADP + L-Homoserine ⇌ NADPH + H+ + L-Aspartate4-semialdehyde  (cytosol)
   Genes: WP_087169789.1

5. ATP:L-homoserine O-phosphotransferase (rxn01300_c0), EC 2.7.1.39
   ATP + L-Homoserine → O-Phospho-L-homoserine + ADP + H+  (cytosol)
   Genes: WP_242957439.1

6. O-phospho-L-homoserine phosphate-lyase (adding water;L-threonine-forming) (rxn01069_c0), EC 4.2.3.1, 4.2.99.2
   H2O + O-Phospho-L-homoserine → Phosphate + L-Threonine  (cytosol)
   Genes: WP_087170043.1

7. L-threonine ammonia-lyase (2-oxobutanoate-forming) (rxn00737_c0), EC 4.3.1.19
   L-Threonine → 2-Oxobutyrate + NH3  (cytosol)
   Genes: WP_087169924.1

8. L-threonine acetaldehyde-lyase (glycine-forming) (rxn00541_c0), EC 4.1.2.5
   L-Threonine ⇌ Glycine + Acetaldehyde  (cytosol)
   Genes: WP_087172110.1

9. 5,10-Methylenetetrahydrofolate:glycine hydroxymethyltransferase (rxn00692_c0), EC 2.1.2.1
   H2O + Glycine + 5-10-Methylenetetrahydrofolate ⇌ Tetrahydrofolate + L-Serine  (cytosol)
   Genes: WP_087170592.1

10. L-serine ammonia-lyase (rxn00165_c0), EC 4.2.1.13, 4.3.1.17, 4.3.1.19
   L-Serine → NH3 + Pyruvate  (cytosol)
   Genes: WP_087169924.1 or (WP_087172669.1 and WP_087172668.1)

11. L-serine hydro-lyase (adding homocysteine; L-cystathionine-forming) (rxn15167_c0), EC 4.2.1.22
   L-Serine + Homocysteine → H2O + (2R)-2-azaniumyl-4-{[(2R)-2-azaniumyl-2-carboxylatoethyl]sulfanyl}butanoate  (cytosol)

12. L-Allothreonine acetaldehyde-lyase (rxn04142_c0), EC 4.1.2.48, 4.1.2.49, 4.1.2.5
   L-Allothreonine ⇌ Glycine + Acetaldehyde  (cytosol)
   Genes: WP_087172110.1

13. 3-Phospho-D-glycerate:NAD+ 2-oxidoreductase (rxn01101_c0), EC 1.1.1.95
   NAD + 3-Phosphoglycerate ⇌ 3-Phosphonooxypyruvate + NADH + H+  (cytosol)
   Genes: WP_087171612.1

14. 3-Phosphoserine:2-oxoglutarate aminotransferase (rxn02914_c0), EC 2.6.1.52
   phosphoserine + 2-Oxoglutarate ⇌ L-Glutamate + 3-Phosphonooxypyruvate  (cytosol)
   Genes: WP_087171611.1

15. choline dehydrogenase (rxn10770_c0), EC 1.1.1.1
   NAD + Choline ⇌ Betaine aldehyde + NADH + H+  (cytosol)
   Genes: WP_087171457.1 or WP_087170310.1